Fructose and mannose metabolism in Peptoniphilus harei (metagenomic species pangenome msp_1168)
Subsystem of Gut microbiome atlas model msp_1168, a genome-scale metabolic model of Peptoniphilus harei (metagenomic species pangenome msp_1168). It holds 5 reactions.
The model file names no subsystems; reactions are grouped by the subsystem or pathway that their identifiers have in BiGG, VMH, KEGG or MetaCyc, so a group may be only a fragment of its pathway.

1. GDP-D-mannose:NAD+ 6-oxidoreductase, EC 1.1.1.132
   H2O + 2 NAD + GDP-mannose -> 2 NADH + 3 H+ + GDP-D-mannuronate  (cytosol)

2. ATP:L-rhamnulose 1-phosphotransferase, EC 2.7.1.5
   ATP + L-Rhamnulose <-> ADP + L-Rhamnulose 1-phosphate  (cytosol)

3. Protein-N(pai)-phosphohistidine:sugar N(pai)-phosphotransferase, EC 2.7.1.69
   H+ + D-Fructose + Protein N-pros-phosphohistidine -> D-fructose-1-phosphate + Protein histidine  (cytosol)

4. ATP:D-fructose-1-phosphate 6-phosphotransferase, EC 2.7.1.56
   ATP + D-fructose-1-phosphate -> ADP + D-fructose-1,6-bisphosphate  (cytosol)

5. D-Fructose 1-phosphate D-glyceraldehyde-3-phosphate-lyase, EC 4.1.2.13
   D-fructose-1-phosphate -> Glycerone-phosphate + D-Glyceraldehyde  (cytosol)